2702.425 (emmamglass/bacterialvaginosis_interactions): Arginine and proline metabolism
Organism: Gardnerella vaginalis
14 reactions and 12 genes.
The model file names no subsystems; reactions are grouped by the subsystem or pathway that their identifiers have in BiGG, VMH, KEGG or MetaCyc, so a group may be only a fragment of its pathway.
Identifiers like vei:Veis_0353 are KEGG genes, often of other species, which seem to stand in for this genome's matching genes.

1. 4-Guanidinobutanamide amidohydrolase (rxn38142_c), EC 3.5.1.4
   4-Guanidinobutanamide + H2O -> 4-Guanidinobutanoate + NH3  (cytosol)
   Genes: vei:Veis_0353 or lagg:B0E33_10030

2. Ornithine Decarboxylase (rxn31977_c), EC 4.1.1.17
   Ornithine + H+ -> CO2 + Putrescine  (cytosol)
   Genes: nsh:GXM_10276

3. Acetyl-Coa:Putrescine N-Acetyltransferase (rxn00855_c), EC 2.3.1.57
   Putrescine + Acetyl-CoA -> N-Acetylputrescine + CoA + H+  (cytosol)
   Genes: frf:LO80_03075

4. rxn05124 (rxn05124_c), EC 1.4.3.-, 1.4.3.M3
   gamma-L-Glutamylputrescine + H2O + O2 -> gamma-glutamyl-gamma-butyraldehyde + H2O2 + NH3  (cytosol)
   Genes: bac:BamMC406_5161

5. HPROa (rxn30397_c), EC 1.5.1.2
   trans-4-Hydroxy-L-proline + NAD <-> 3-Hydroxy-L-1-pyrroline-5-carboxylate + NADH + 2 H+  (cytosol)
   Genes: gvh:HMPREF9231_0861

6. L-hydroxyproline dehydrogenase (NADP) (rxn30398_c), EC 1.5.1.2
   NADP + trans-4-Hydroxy-L-proline <-> NADPH + 2 H+ + 3-Hydroxy-L-1-pyrroline-5-carboxylate  (cytosol)
   Genes: gvh:HMPREF9231_0861

7. L-erythro-4-Hydroxyglutamate:2-oxoglutarate aminotransferase (rxn32253_c), EC 2.6.1.1, 2.6.1.23
   (2S,4R)-2-amino-4-hydroxypentanedioate + 2-Oxoglutarate <-> (2R)-2-hydroxy-4-oxopentanedioate + L-Glutamate  (cytosol)
   Genes: gvh:HMPREF9231_1230

8. ATP-L-glutamate 5-phosphotransferase (rxn38123_c), EC 2.7.2.11
   ATP + L-Glutamate <-> L-Glutamyl 5-phosphate + ADP  (cytosol)
   Genes: gvh:HMPREF9231_1231

9. Glutamate-5-Semialdehyde Dehydrogenase, Glyoxysome (rxn34567_c), EC 1.2.1.41
   NADPH + H+ + L-Glutamyl 5-phosphate -> L-Glutamate5-semialdehyde + NADP + Phosphate  (cytosol)
   Genes: gvh:HMPREF9231_0705

10. Amino-Acid N-Acetyltransferase (rxn33610_c), EC 2.3.1.1
   Acetyl-CoA + L-Glutamate -> N-Acetyl-L-glutamate + CoA + H+  (cytosol)
   Genes: cig:E7741_00380

11. L-Ornithine Ammonia-Lyase (Cyclizing; L-Proline-Forming) (rxn00471_c), EC 4.3.1.12
   Ornithine -> L-Proline + NH3  (cytosol)
   Genes: car:cauri_1343

12. Proline Racemase (rxn00933_c), EC 5.1.1.4
   L-Proline -> D-Proline  (cytosol)
   Genes: hdi:HDIA_0807

13. 1-pyrroline-5-carboxylate reductase (rxn38909_c), EC 1.5.1.2
   NADP + L-Proline <-> 1-Pyrroline-5-carboxylate + NADPH + 2 H+  (cytosol)
   Genes: gvh:HMPREF9231_0861

14. 1-pyrroline-5-carboxylate reductase (rxn38910_c), EC 1.5.1.2
   NAD + L-Proline <-> NADH + 2 H+ + 1-Pyrroline-5-carboxylate  (cytosol)
   Genes: gvh:HMPREF9231_0861